One subsystem of blankName (saracardoso/Metabolic_Models), a genome-scale metabolic model of Homo sapiens: 10 reactions and 3 genes.

reaction | equation | compartment | EC | gene rule | PMID
3- (4-Hydroxyphenyl-)Lactate Formation | 4-hydroxyphenylpyruvate + H+ + NADH → NAD+ + 4-hydroxyphenyllactate | mitochondria | - | - | 11583838, 12232327
4-Hydroxycinnamate Formation | 4-hydroxyphenyllactate → H2O + 4-coumarate | mitochondria | - | - | 11583838, 12232327
P-Coumaroyl Coenzyme A Formation | ATP + CoA + 4-coumarate → AMP + PPi + 4-coumaroyl-CoA | mitochondria | 6.2.1.12 | - | 11583838, 12232327
4-Hydroxybenzoyl Coenzyme A Formation | CoA + H2O + NAD+ + 4-coumaroyl-CoA → acetyl-CoA + H+ + NADH + 4-hydroxybenzoyl-CoA | mitochondria | - | - | 11583838, 12232327
4-Hydroxybenzoate Formation | H2O + 4-hydroxybenzoyl-CoA → 4-hydroxybenzoate + CoA + H+ | mitochondria | - | - | 11583838, 12232327
Hydroxylation of 3-Decaprenyl-4-Hydroxybenzoate (NADH) | 3-decaprenyl-4-hydroxybenzoate + H+ + NADH + O2 → 3,4-dihydroxy-5-all-trans-decaprenylbenzoate + H2O + NAD+ | mitochondria | - | - | 11051212
Ubiquinone Biosynthesis Monooxgenase Coq6 | 2-methoxy-6-(all-trans-decaprenyl)phenol + O2 → H2O + 2-Decaprenyl-6-Methoxy-1,4-Benzoquinone | mitochondria | - | COQ6 | 11051212, 1965190, 7380842
Ubiquinone Biosynthesis Methyltransferase Coq5 | SAM + 2-Decaprenyl-6-Methoxy-1,4-Benzoquinone → H+ + SAH + 2-Decaprenyl-6-Methoxy-3-Methyl-1,4-Benzoquinone | mitochondria | - | - | 10777520, 1965190, 7380842
Ubiquinone Biosynthesis Coq7 | H+ + NADPH + O2 + 2-Decaprenyl-6-Methoxy-3-Methyl-1,4-Benzoquinone → H2O + NADP+ + 2-Decaprenyl-5-Hydroxy-6-Methoxy-3-Methyl-1,4-Benzoquinone | mitochondria | 3.1.1.1 | COQ7 | 11051212, 1965190, 7380842
Methyltransferase Coq3 | SAM + 2-Decaprenyl-5-Hydroxy-6-Methoxy-3-Methyl-1,4-Benzoquinone → H+ + SAH + ubiquinone | mitochondria | - | COQ3 | 10777520, 11051212, 1965190, 7380842

Genes: COQ3, COQ6, COQ7

Subsystem: Ubiquinone synthesis